Cardiolipin Biosynthesis CL(a-15:0/18:0/21:0/21:0) (SMP0697226)

Organism: Rattus norvegicus
Category: Metabolite Pathway / Metabolic
Propagated by homology from SMP0239784

Description
Cardiolipin (CL) is an important component of the inner mitochondrial membrane where it constitutes about 20% of the total lipid composition. It is essential for the optimal function of numerous enzymes that are involved in mitochondrial energy metabolism (Wikipedia). Cardiolipin biosynthesis occurs mainly in the mitochondria, but there also exists an alternative synthesis route for CDP-diacylglycerol that takes place in the endoplasmic reticulum. This second route may supplement this pathway. All membrane-localized enzymes are coloured dark green in the image. First, dihydroxyacetone phosphate (or glycerone phosphate) from glycolysis is used by the cytosolic enzyme glycerol-3-phosphate dehydrogenase [NAD(+)] to synthesize sn-glycerol 3-phosphate. Second, the mitochondrial outer membrane enzyme glycerol-3-phosphate acyltransferase esterifies an acyl-group to the sn-1 position of sn-glycerol 3-phosphate to form 1-acyl-sn-glycerol 3-phosphate (lysophosphatidic acid or LPA). Third, the enzyme 1-acyl-sn-glycerol-3-phosphate acyltransferase converts LPA into phosphatidic acid (PA or 1,2-diacyl-sn-glycerol 3-phosphate) by esterifying an acyl-group to the sn-2 position of the glycerol backbone. PA is then transferred to the inner mitochondrial membrane to continue cardiolipin synthesis. Fourth, magnesium-dependent phosphatidate cytidylyltransferase catalyzes the conversion of PA into CDP-diacylglycerol. Fifth, CDP-diacylglycerol--glycerol-3-phosphate 3-phosphatidyltransferase synthesizes phosphatidylglycerophosphate (PGP). Sixth, phosphatidylglycerophosphatase and protein-tyrosine phosphatase dephosphorylates PGP to form phosphatidylglycerol (PG). Last, cardiolipin synthase catalyzes the synthesis of cardiolipin by transferring a phosphatidyl group from a second CDP-diacylglycerol to PG. It requires a divalent metal cation cofactor.

References
PMID 15057822, PMID 22673903, PMID 15489334, PMID 15632090